Citric Acid Cycle in an organism or community that the file does not name
Subsystem of ModelinRefCondition_pre4 (SystemsBioinformatics/cbmpy), a genome-scale metabolic model of an organism or community that the file does not name. It holds 7 reactions.
The model file names no subsystems; reactions are grouped by the subsystem or pathway that their identifiers have in BiGG, VMH, KEGG or MetaCyc, so a group may be only a fragment of its pathway.

1. isocitrate dehydrogenase (NADP) (ICDHy)
   Nicotinamide adenine dinucleotide phosphate + Isocitrate => CO2 + Nicotinamide adenine dinucleotide phosphate - reduced + 2-Oxoglutarate  (cytosol)

2. 2 oxoglutarate decarboxylase (OXGDC), EC 4.1.1.71
   2-Oxoglutarate + H+ => CO2 + Succinic semialdehyde  (cytosol)

3. Succinate dehydrogenase (SUCD1), EC 1.3.5.1
   Succinate [cytosol] + Flavin adenine dinucleotide oxidized [cytosol] <=> FADH2 [extracellular space] + Fumarate [cytosol]

4. fumarase (FUM), EC 4.2.1.2
   H2O + Fumarate <=> L-Malate  (cytosol)

5. malate dehydrogenase (MDH), EC 1.1.1.299, 1.1.1.37
   Nicotinamide adenine dinucleotide + L-Malate <=> H+ + Nicotinamide adenine dinucleotide - reduced + Oxaloacetate  (cytosol)

6. citrate synthase (CS), EC 2.3.3.1, 2.3.3.16, 2.3.3.3
   H2O + Acetyl-CoA + Oxaloacetate => H+ + Coenzyme A + Citrate  (cytosol)

7. succinyl-CoA synthetase (ADP-forming) (SUCOAS), EC 6.2.1.5
   ATP + Coenzyme A + Succinate <=> ADP + Phosphate + Succinyl-CoA  (cytosol)